Aromatic Compound degradation in an organism or community that the file does not name
Subsystem of SRR9275562.asm1 (Gibbons-Lab/2021_microbiome_course_data), a genome-scale metabolic model of an organism or community that the file does not name. It holds 5 reactions and 2 genes.
The model file names no subsystems; reactions are grouped by the subsystem or pathway that their identifiers have in BiGG, VMH, KEGG or MetaCyc, so a group may be only a fragment of its pathway.

1. Benzyl alcohol dehydrogenase, EC 1.1.1.1, 1.1.1.21, 1.1.1.90
   Benzyl alcohol + NAD+ <-> Benzaldehyde + H+ + NADH  (cytosol)
   Genes: k141_11_2
   KEGG R01487, R01763; MetaNetX MNXR96362

2. Benzaldehyde dehydrogenase, EC 1.2.1.28, 1.2.1.29
   Benzaldehyde + H2O + NAD+ <-> Benzoate + 2 H+ + NADH  (cytosol)
   Rhea 11840, 11841; KEGG R01419, R01486; MetaNetX MNXR96365

3. Succinyl:benzoate CoA transferase
   Benzoate + 4 H+ + Succinyl-CoA <-> Benzoyl-CoA + Succinate  (cytosol)
   MetaNetX MNXR104614

4. Benzoylsuccinyl-CoA thiolase
   CoA + 4 H+ + O-Succinylbenzoyl-CoA <-> Benzoyl-CoA + Succinyl-CoA  (cytosol)
   MetaNetX MNXR96324

5. 2-[hydroxy(phenyl)methyl]-succinyl-CoA dehydrogenase
   (Hydroxymethylphenyl)succinyl-CoA + NAD+ <-> H+ + NADH + O-Succinylbenzoyl-CoA  (cytosol)
   Genes: k141_45_42
   MetaNetX MNXR100668

Genes: k141_11_2, k141_45_42